SRR9220176.asm1 (Gibbons-Lab/2021_microbiome_course_data): Cell Envelope Biosynthesis
Organism: an organism or community that the file does not name
44 reactions and 26 genes.
The model file names no subsystems; reactions are grouped by the subsystem or pathway that their identifiers have in BiGG, VMH, KEGG or MetaCyc, so a group may be only a fragment of its pathway.

reaction | equation | compartment | EC | gene rule | PMID
3HAD80: 3-hydroxyacyl-[acyl-carrier-protein] dehydratase (n-C8:0) | (R)-3-Hydroxyoctanoyl-[acyl-carrier protein] -> H2O + Trans-Oct-2-enoyl-[acyl-carrier protein] | cytosol | 2.3.1.-, 2.3.1.85, 2.3.1.86, 4.2.1.58, 4.2.1.59, 4.2.1.61 | k141_313_7 | -
EAR80x: Enoyl-[acyl-carrier-protein] reductase (NADH) (n-C8:0) | H+ + Nicotinamide adenine dinucleotide - reduced + Trans-Oct-2-enoyl-[acyl-carrier protein] -> Nicotinamide adenine dinucleotide + Octanoyl-ACP (n-C8:0ACP) | cytosol | 2.3.1.- | k141_98_10 | -
FA80ACPHi: Fatty-acyl-ACP hydrolase | H2O + Octanoyl-ACP (n-C8:0ACP) -> Acyl carrier protein + H+ + Octanoate (n-C8:0) | cytosol | 3.1.2.21 | - | -
AACPS2: Acyl-[acyl-carrier-protein] synthetase  (n-C14:1) | Acyl carrier protein + ATP + Tetradecenoate (n-C14:1) -> AMP + Diphosphate + Cis-tetradec-7-enoyl-[acyl-carrier protein] (n-C14:1) | cytosol | 6.2.1.20 | k141_313_2 or k141_89_8 | -
AACPS4: Acyl-[acyl-carrier-protein] synthetase  (n-C16:1) | Acyl carrier protein + ATP + Hexadecenoate (n-C16:1) -> AMP + Cis-hexadec-9-enoyl-[acyl-carrier protein] (n-C16:1) + Diphosphate | cytosol | - | k141_313_2 or k141_89_8 | -
AACPS7: Acyl-[acyl-carrier-protein] synthetase  (n-C12:0) | Acyl carrier protein + ATP + Dodecanoate (n-C12:0) -> AMP + Dodecanoyl-ACP (n-C12:0ACP) + Diphosphate | cytosol | 6.2.1. | k141_313_2 or k141_89_8 | -
AACPS9: Acyl-[acyl-carrier-protein] synthetase  (n-C8:0) | Acyl carrier protein + ATP + Octanoate (n-C8:0) -> AMP + Octanoyl-ACP (n-C8:0ACP) + Diphosphate | cytosol | 6.2.1. | k141_313_2 or k141_89_8 | -
ALAALAr: D-alanine-D-alanine ligase (reversible) | 2 D-Alanine + ATP <-> ADP + D-Alanyl-D-alanine + H+ + Phosphate | cytosol | 6.3.2.4 | k141_225_90 | -
UGMDDS: UDP-N-acetylmuramoyl-L-alanyl-D-glutamyl-meso-2,6-diaminopimeloyl-D-alanyl-D-alanine synthetase | D-Alanyl-D-alanine + ATP + UDP-N-acetylmuramoyl-L-alanyl-D-gamma-glutamyl-meso-2,6-diaminopimelate -> ADP + H+ + Phosphate + UDP-N-acetylmuramoyl-L-alanyl-D-glutamyl-meso-2,6-diaminopimeloyl-D-alanyl-D-alanine | cytosol | 6.3.2.10 | k141_225_89 | -
PAPPT3: Phospho-N-acetylmuramoyl-pentapeptide-transferase (meso-2,6-diaminopimelate) | Undecaprenyl phosphate + UDP-N-acetylmuramoyl-L-alanyl-D-glutamyl-meso-2,6-diaminopimeloyl-D-alanyl-D-alanine -> Undecaprenyl-diphospho-N-acetylmuramoyl-L-alanyl-D-glutamyl-meso-2,6-diaminopimeloyl-D-alanyl-D-alanine + UMP | cytosol | 2.7.8.13 | k141_69_37 | -
UAGPT3: UDP-N-acetylglucosamine-N-acetylmuramyl-(pentapeptide)pyrophosphoryl-undecaprenol N-acetylglucosamine transferase | UDP-N-acetyl-D-glucosamine + Undecaprenyl-diphospho-N-acetylmuramoyl-L-alanyl-D-glutamyl-meso-2,6-diaminopimeloyl-D-alanyl-D-alanine -> H+ + Undecaprenyl-diphospho-N-acetylmuramoyl-(N-acetylglucosamine)-L-ala-D-glu-meso-2,6-diaminopimeloyl-D-ala-D-ala + UDP | cytosol | 2.4.1.227 | k141_124_90 | -
FACOAL100t2pp: Fatty-acid-CoA ligase (decanoate transport via vectoral Co-A coupling) | ATP [cytosol] + Coenzyme A [cytosol] + Decanoate (n-C10:0) [periplasm] + H+ [periplasm] -> AMP [cytosol] + Decanoyl-CoA (n-C10:0CoA) [cytosol] + H+ [cytosol] + Diphosphate [cytosol] | several | - | k141_300_42 or k141_316_22 or k141_358_42 or k141_89_8 | -
FACOAE100: Fatty-acid-CoA thioesterase (decanoate) | Decanoyl-CoA (n-C10:0CoA) + H2O -> Coenzyme A + Decanoate (n-C10:0) + H+ | cytosol | 3.1.2.2 | - | -
FACOAL120t2pp: Fatty-acid-CoA ligase (dodecanoate transport via vectoral Co-A coupling) | ATP [cytosol] + Coenzyme A [cytosol] + Dodecanoate (n-C12:0) [periplasm] + H+ [periplasm] -> AMP [cytosol] + Dodecanoyl-CoA (n-C12:0CoA) [cytosol] + H+ [cytosol] + Diphosphate [cytosol] | several | - | k141_300_42 or k141_316_22 or k141_358_42 or k141_89_8 | -
FACOAE120: Fatty-acid-CoA thioesterase (dodecanoate) | Dodecanoyl-CoA (n-C12:0CoA) + H2O -> Coenzyme A + Dodecanoate (n-C12:0) + H+ | cytosol | 3.1.2.2 | - | -
FACOAL140t2pp: Fatty-acid-CoA ligase (tetradecanoate transport via vectoral Co-A coupling) | ATP [cytosol] + Coenzyme A [cytosol] + H+ [periplasm] + Tetradecanoate (n-C14:0) [periplasm] -> AMP [cytosol] + H+ [cytosol] + Diphosphate [cytosol] + Tetradecanoyl-CoA (n-C14:0CoA) [cytosol] | several | - | k141_300_42 or k141_316_22 or k141_358_42 or k141_89_8 | -
FACOAE140: Fatty-acid-CoA thioesterase (tetradecanoate) | H2O + Tetradecanoyl-CoA (n-C14:0CoA) -> Coenzyme A + H+ + Tetradecanoate (n-C14:0) | cytosol | 3.1.2.2 | - | -
FACOAL141t2pp: Fatty-acid-CoA ligase (tetradecenoate transport via vectoral Co-A coupling) | ATP [cytosol] + Coenzyme A [cytosol] + H+ [periplasm] + Tetradecenoate (n-C14:1) [periplasm] -> AMP [cytosol] + H+ [cytosol] + Diphosphate [cytosol] + Tetradecenoyl-CoA (n-C14:1CoA) [cytosol] | several | - | k141_300_42 or k141_316_22 or k141_358_42 or k141_89_8 | -
FACOAE141: Fatty-acid-CoA thioesterase (tetradecenoate) | H2O + Tetradecenoyl-CoA (n-C14:1CoA) -> Coenzyme A + H+ + Tetradecenoate (n-C14:1) | cytosol | - | - | -
FACOAL160t2pp: Fatty-acid-CoA ligase (hexadecanoate transport via vectoral Co-A coupling) | ATP [cytosol] + Coenzyme A [cytosol] + H+ [periplasm] + Hexadecanoate (n-C16:0) [periplasm] -> AMP [cytosol] + H+ [cytosol] + Palmitoyl-CoA (n-C16:0CoA) [cytosol] + Diphosphate [cytosol] | several | - | k141_300_42 or k141_316_22 or k141_358_42 or k141_89_8 | -
FACOAE160: Fatty-acid-CoA thioesterase (hexadecanoate) | H2O + Palmitoyl-CoA (n-C16:0CoA) -> Coenzyme A + H+ + Hexadecanoate (n-C16:0) | cytosol | 3.1.2.2, 3.1.2.22 | - | -
FACOAL161t2pp: Fatty-acid-CoA ligase (hexadecenoate transport via vectoral Co-A coupling) | ATP [cytosol] + Coenzyme A [cytosol] + H+ [periplasm] + Hexadecenoate (n-C16:1) [periplasm] -> AMP [cytosol] + H+ [cytosol] + Hexadecenoyl-CoA (n-C16:1CoA) [cytosol] + Diphosphate [cytosol] | several | - | k141_300_42 or k141_316_22 or k141_358_42 or k141_89_8 | -
FACOAE161: Fatty-acid-CoA thioesterase (hexadecenoate) | H2O + Hexadecenoyl-CoA (n-C16:1CoA) -> Coenzyme A + H+ + Hexadecenoate (n-C16:1) | cytosol | - | - | -
FACOAL180t2pp: Fatty-acid-CoA ligase (octadecanoate transport via vectoral Co-A coupling) | ATP [cytosol] + Coenzyme A [cytosol] + H+ [periplasm] + Octadecanoate (n-C18:0) [periplasm] -> AMP [cytosol] + H+ [cytosol] + Diphosphate [cytosol] + Stearoyl-CoA (n-C18:0CoA) [cytosol] | several | - | k141_300_42 or k141_316_22 or k141_358_42 or k141_89_8 | -
FACOAE180: Fatty-acid-CoA thioesterase (octadecanoate) | H2O + Stearoyl-CoA (n-C18:0CoA) -> Coenzyme A + H+ + Octadecanoate (n-C18:0) | cytosol | 3.1.2.2 | - | -
FACOAL181t2pp: Fatty-acid-CoA ligase (octadecenoate transport via vectoral Co-A coupling) | ATP [cytosol] + Coenzyme A [cytosol] + H+ [periplasm] + Octadecenoate (n-C18:1) [periplasm] -> AMP [cytosol] + H+ [cytosol] + Octadecenoyl-CoA (n-C18:1CoA) [cytosol] + Diphosphate [cytosol] | several | - | k141_300_42 or k141_316_22 or k141_358_42 or k141_89_8 | -
FACOAE181: Fatty-acid-CoA thioesterase (octadecenoate) | H2O + Octadecenoyl-CoA (n-C18:1CoA) -> Coenzyme A + H+ + Octadecenoate (n-C18:1) | cytosol | - | - | -
FACOAL60t2pp: Fatty-acid-CoA ligase (hexanoate transport via vectoral Co-A coupling) | ATP [cytosol] + Coenzyme A [cytosol] + H+ [periplasm] + Hexanoate (n-C6:0) [periplasm] -> AMP [cytosol] + H+ [cytosol] + Hexanoyl-CoA (n-C6:0CoA) [cytosol] + Diphosphate [cytosol] | several | - | k141_300_42 or k141_316_22 or k141_358_42 or k141_89_8 | -
FACOAL80t2pp: Fatty-acid-CoA ligase (octanoate transport via vectoral Co-A coupling) | ATP [cytosol] + Coenzyme A [cytosol] + H+ [periplasm] + Octanoate (n-C8:0) [periplasm] -> AMP [cytosol] + H+ [cytosol] + Octanoyl-CoA (n-C8:0CoA) [cytosol] + Diphosphate [cytosol] | several | - | k141_300_42 or k141_316_22 or k141_358_42 or k141_89_8 | -
FACOAE80: Fatty-acid-CoA thioesterase (octanoate) | H2O + Octanoyl-CoA (n-C8:0CoA) -> Coenzyme A + H+ + Octanoate (n-C8:0) | cytosol | - | - | -
G1PACT: Glucosamine-1-phosphate N-acetyltransferase | Acetyl-CoA + D-Glucosamine 1-phosphate -> N-Acetyl-D-glucosamine 1-phosphate + Coenzyme A + H+ | cytosol | 2.3.1.157, 2.3.1.4 | k141_142_1 or k141_356_5 | -
UAGDP: UDP-N-acetylglucosamine diphosphorylase | N-Acetyl-D-glucosamine 1-phosphate + H+ + UTP -> Diphosphate + UDP-N-acetyl-D-glucosamine | cytosol | 2.7.7.23 | k141_142_1 or k141_356_5 | -
UAGCVT: UDP-N-acetylglucosamine 1-carboxyvinyltransferase | Phosphoenolpyruvate + UDP-N-acetyl-D-glucosamine -> Phosphate + UDP-N-acetyl-3-O-(1-carboxyvinyl)-D-glucosamine | cytosol | 2.5.1.7 | k141_368_14 | -
UAPGR: UDP-N-acetylenolpyruvoylglucosamine reductase | H+ + Nicotinamide adenine dinucleotide phosphate - reduced + UDP-N-acetyl-3-O-(1-carboxyvinyl)-D-glucosamine -> Nicotinamide adenine dinucleotide phosphate + UDP-N-acetylmuramate | cytosol | 1.3.1.98 | k141_207_45 | -
UAMAS: UDP-N-acetylmuramoyl-L-alanine synthetase | L-Alanine + ATP + UDP-N-acetylmuramate -> ADP + H+ + Phosphate + UDP-N-acetylmuramoyl-L-alanine | cytosol | 6.3.2.8 | k141_124_106 | -
UAMAGS: UDP-N-acetylmuramoyl-L-alanyl-D-glutamate synthetase | ATP + D-Glutamate + UDP-N-acetylmuramoyl-L-alanine -> ADP + H+ + Phosphate + UDP-N-acetylmuramoyl-L-alanyl-D-glutamate | cytosol | 6.3.2.9 | k141_225_89 or k141_69_38 | -
UAAGDS: UDP-N-acetylmuramoyl-L-alanyl-D-glutamyl-meso-2,6-diaminopimelate synthetase | Meso-2,6-Diaminoheptanedioate + ATP + UDP-N-acetylmuramoyl-L-alanyl-D-glutamate -> ADP + H+ + Phosphate + UDP-N-acetylmuramoyl-L-alanyl-D-gamma-glutamyl-meso-2,6-diaminopimelate | cytosol | 6.3.2.13 | k141_69_18 | -
GALUi: UTP-glucose-1-phosphate uridylyltransferase (irreversible) | D-Glucose 1-phosphate + H+ + UTP -> Diphosphate + UDPglucose | cytosol | 2.7.7.64, 2.7.7.9 | k141_64_12 | -
GF6PTA: Glutamine-fructose-6-phosphate transaminase | D-Fructose 6-phosphate + L-Glutamine -> D-Glucosamine 6-phosphate + L-Glutamate | cytosol | 2.6.1.16 | k141_197_55 | -
PGAMT: Phosphoglucosamine mutase | D-Glucosamine 1-phosphate <-> D-Glucosamine 6-phosphate | cytosol | 5.4.2.10 | k141_199_9 or k141_83_28 | -
GLUR: Glutamate racemase | D-Glutamate <-> L-Glutamate | cytosol | 5.1.1.3 | k141_87_18 | -
MI1PP: Myo-inositol 1-phosphatase | H2O + 1D-myo-Inositol 1-phosphate -> Myo-Inositol + Phosphate | cytosol | 3.1.3.25 | k141_31_6 | -
UDCPDP: Undecaprenyl-diphosphatase | H2O + Undecaprenyl diphosphate -> H+ + Phosphate + Undecaprenyl phosphate | cytosol | - | k141_27_56 or k141_74_52 | -
UDCPDPex: Undecaprenyl-diphosphatase (periplasm) | H2O + Undecaprenyl diphosphate -> H+ + Phosphate + Undecaprenyl phosphate | extracellular space | - | k141_27_56 | -

Genes: k141_313_7, k141_313_2, k141_89_8, k141_225_90, k141_98_10, k141_300_42, k141_316_22, k141_358_42, k141_142_1, k141_356_5, k141_64_12, k141_197_55, k141_87_18, k141_31_6, k141_69_37, k141_199_9, k141_83_28, k141_69_18, k141_368_14, k141_124_90, k141_225_89, k141_69_38, k141_124_106, k141_207_45, k141_27_56, k141_74_52